# Microbial metabolism in diverse environments - Campylobacter novaezeelandiae
KEGG pathway cnv01120
Organism: Campylobacter novaezeelandiae (Prokaryotes > Bacteria > Campylobacterota > Campylobacter)
Derived from the reference map by orthology, which does not show that the pathway is active here.
Only part of this genome's gene assignments is listed here.
Class: Pathway map

Pentose phosphate pathway, non-oxidative phase, fructose-6P => ribose-5P (module M00007, complete in this genome)
1) D-Fructose 6-phosphate + D-Glyceraldehyde 3-phosphate <=> D-Erythrose 4-phosphate + D-Xylulose 5-phosphate (R01067, EC 2.2.1.1). Catalysed by transketolase: tkt (CNZW441b_0140).
2) D-Erythrose 4-phosphate + D-Fructose 6-phosphate <=> Sedoheptulose 7-phosphate + D-Glyceraldehyde 3-phosphate. Sedoheptulose 7-phosphate + D-Glyceraldehyde 3-phosphate <=> D-Erythrose 4-phosphate + D-Fructose 6-phosphate (R08575, EC 2.2.1.2). Catalysed by transaldolase: tal (CNZW441b_1366).
3) Sedoheptulose 7-phosphate + D-Glyceraldehyde 3-phosphate <=> D-Ribose 5-phosphate + D-Xylulose 5-phosphate (R01641, EC 2.2.1.1). Catalysed by transketolase: tkt.
4) D-Xylulose 5-phosphate <=> D-Ribulose 5-phosphate. D-Ribulose 5-phosphate <=> D-Xylulose 5-phosphate (R01529, EC 5.1.3.1). Catalysed by ribulose-phosphate 3-epimerase: rpe (CNZW441b_0487).
5) D-Ribulose 5-phosphate <=> D-Ribose 5-phosphate. D-Ribose 5-phosphate <=> D-Ribulose 5-phosphate (R01056, EC 5.3.1.6). Catalysed by ribose 5-phosphate isomerase B: rpiB (CNZW441b_0646).

Dissimilatory nitrate reduction, nitrate => ammonia (module M00530, complete in this genome)
1) Nitrate => Nitrite. Nitrite + Acceptor + H2O <=> Nitrate + Reduced acceptor (R00798, EC 1.7.99.-). Catalysed by nitrate reductase (cytochrome): napA (CNZW441b_0849); nitrate reductase (cytochrome), electron transfer subunit: napB (CNZW441b_0846). Alternatively: 2 Ferrocytochrome + Nitrate <=> 2 Ferricytochrome + Nitrite + H2O (R03071, EC 1.9.6.1). Catalysed by nitrate reductase (cytochrome): napA.
2) Nitrite <=> Ammonia. Ammonia + 2 H2O + 6 Ferricytochrome c <=> Nitrite + 6 Ferrocytochrome c + 6 H+ (R05712, EC 1.7.2.2). Catalysed by nitrite reductase (cytochrome c-552): nrfA (CNZW441b_1206); cytochrome c nitrite reductase small subunit: nrfH (CNZW441b_1205).

Phosphate acetyltransferase-acetate kinase pathway, acetyl-CoA => acetate (module M00579, complete in this genome)
1) Acetyl-CoA <=> Acetyl phosphate. Acetyl-CoA + Orthophosphate <=> CoA + Acetyl phosphate (R00230, EC 2.3.1.8). Catalysed by phosphate acetyltransferase: pta (CNZW441b_0694).
2) Acetyl phosphate <=> Acetate. ATP + Acetate <=> ADP + Acetyl phosphate (R00315, EC 2.7.2.1). Catalysed by acetate kinase: ackA (CNZW441b_0693).

Reductive pentose phosphate cycle (Calvin cycle) (module M00165, partly present)
1) CO2 + D-Ribulose 1,5-bisphosphate <=> 3-Phospho-D-glycerate. Reaction R00024.
2) 3-Phospho-D-glycerate <=> 3-Phospho-D-glyceroyl phosphate. ATP + 3-Phospho-D-glycerate <=> ADP + 3-Phospho-D-glyceroyl phosphate (R01512, EC 2.7.2.3). Catalysed by phosphoglycerate kinase: pgk (CNZW441b_1282).
3) 3-Phospho-D-glyceroyl phosphate <=> D-Glyceraldehyde 3-phosphate. D-Glyceraldehyde 3-phosphate + Orthophosphate + NAD+ <=> 3-Phospho-D-glyceroyl phosphate + NADH + H+ (R01061, EC 1.2.1.12). Catalysed by glyceraldehyde 3-phosphate dehydrogenase (phosphorylating): gapA (CNZW441b_1283).
4) D-Glyceraldehyde 3-phosphate <=> Glycerone phosphate (R01015, EC 5.3.1.1). Catalysed by triosephosphate isomerase (TIM): tpiA (CNZW441b_1281).
5) D-Glyceraldehyde 3-phosphate + Glycerone phosphate <=> D-Fructose 1,6-bisphosphate. D-Fructose 1,6-bisphosphate <=> Glycerone phosphate + D-Glyceraldehyde 3-phosphate (R01068, EC 4.1.2.13). Catalysed by fructose-bisphosphate aldolase, class II: fbaA (CNZW441b_0593).
6) D-Fructose 1,6-bisphosphate <=> D-Fructose 6-phosphate. D-Fructose 1,6-bisphosphate + H2O <=> D-Fructose 6-phosphate + Orthophosphate (R00762, EC 3.1.3.11). Catalysed by fructose-1,6-bisphosphatase I: fbp (CNZW441b_0582).
7) D-Fructose 6-phosphate + D-Glyceraldehyde 3-phosphate <=> D-Erythrose 4-phosphate + D-Xylulose 5-phosphate. Reaction R01067 (tkt), as in step 1 of module M00007.
8) D-Erythrose 4-phosphate + Glycerone phosphate <=> Sedoheptulose 1,7-bisphosphate. Sedoheptulose 1,7-bisphosphate <=> Glycerone phosphate + D-Erythrose 4-phosphate (R01829, EC 4.1.2.13). Catalysed by fructose-bisphosphate aldolase, class II: fbaA.
9) From the product of step 7: D-Erythrose 4-phosphate + D-Fructose 6-phosphate <=> Sedoheptulose 7-phosphate + D-Glyceraldehyde 3-phosphate. Reaction R08575 (tal), as in step 2 of module M00007.
10) From the product of step 8: Sedoheptulose 1,7-bisphosphate <=> Sedoheptulose 7-phosphate. Reaction R01845.
11) Sedoheptulose 7-phosphate + D-Glyceraldehyde 3-phosphate <=> D-Ribose 5-phosphate + D-Xylulose 5-phosphate. Reaction R01641 (tkt), as in step 3 of module M00007.
12) D-Ribose 5-phosphate <=> D-Ribulose 5-phosphate. Reaction R01056 (rpiB), as in step 5 of module M00007.
13) From the product of step 11: D-Xylulose 5-phosphate <=> D-Ribulose 5-phosphate. Reaction R01529 (rpe), as in step 4 of module M00007.
14) D-Ribulose 5-phosphate <=> D-Ribulose 1,5-bisphosphate. Reaction R01523.

Pentose phosphate pathway (Pentose phosphate cycle) (module M00004, partly present)
1) beta-D-Glucose 6-phosphate <=> D-Glucono-1,5-lactone 6-phosphate. Reaction R02736 or R10907.
2) D-Glucono-1,5-lactone 6-phosphate <=> 6-Phospho-D-gluconate. Reaction R02035.
3) 6-Phospho-D-gluconate <=> D-Ribulose 5-phosphate. Reaction R01528 or R10221.
4) D-Ribulose 5-phosphate <=> D-Xylulose 5-phosphate. Reaction R01529 (rpe), as in step 4 of module M00007.
5) From the product of step 3: D-Ribulose 5-phosphate <=> D-Ribose 5-phosphate. Reaction R01056 (rpiB), as in step 5 of module M00007.
6) D-Ribose 5-phosphate + D-Xylulose 5-phosphate <=> Sedoheptulose 7-phosphate + D-Glyceraldehyde 3-phosphate. Reaction R01641 (tkt), as in step 3 of module M00007.
7) Sedoheptulose 7-phosphate + D-Glyceraldehyde 3-phosphate <=> D-Erythrose 4-phosphate + D-Fructose 6-phosphate. Reaction R08575 (tal), as in step 2 of module M00007.
8) D-Erythrose 4-phosphate + D-Xylulose 5-phosphate <=> D-Fructose 6-phosphate + D-Glyceraldehyde 3-phosphate. Reaction R01067 (tkt), as in step 1 of module M00007.
9) D-Fructose 6-phosphate <=> alpha-D-Glucose 6-phosphate. alpha-D-Glucose 6-phosphate <=> D-Fructose 6-phosphate (R13199, EC 5.3.1.9). Catalysed by glucose-6-phosphate isomerase: pgi (CNZW441b_0290).
10) alpha-D-Glucose 6-phosphate <=> beta-D-Glucose 6-phosphate (R02739, EC 5.3.1.9). Catalysed by glucose-6-phosphate isomerase: pgi.

Further reactions
Acetyl-CoA <=> Malonyl-CoA. ATP + Acetyl-CoA + HCO3- <=> ADP + Orthophosphate + Malonyl-CoA (R00742, EC 6.4.1.2). Catalysed by acetyl-CoA carboxylase, biotin carboxylase subunit: accC (CNZW441b_1255); acetyl-CoA carboxylase carboxyl transferase subunit alpha: accA (CNZW441b_0481); acetyl-CoA carboxylase carboxyl transferase subunit beta: accD (CNZW441b_1453); acetyl-CoA carboxylase biotin carboxyl carrier protein: accB (CNZW441b_1256).
Succinate <=> Fumarate. Quinone + Succinate <=> Hydroquinone + Fumarate (R02164, EC 1.3.5.1). Catalysed by succinate dehydrogenase flavoprotein subunit: frdA (CNZW441b_0437); succinate dehydrogenase iron-sulfur subunit: frdB (CNZW441b_0438); succinate dehydrogenase subunit C: frdC (CNZW441b_0436).
Fumarate <=> (S)-Malate. (S)-Malate <=> Fumarate + H2O (R01082, EC 4.2.1.2). Catalysed by fumarate hydratase, class II: fumC (CNZW441b_1233).
2-Hydroxymuconate <=> gamma-Oxalocrotonate (R03966, EC 5.3.2.6). Catalysed by 4-oxalocrotonate tautomerase: CNZW441b_0322.
2-Hydroxy-5-methyl-cis,cis-muconate <=> 2-Oxo-5-methyl-cis-muconate (R05389, EC 5.3.2.6). Catalysed by 4-oxalocrotonate tautomerase: CNZW441b_0322.
Acetyl-CoA <=> Pyruvate. 2 Reduced ferredoxin + Acetyl-CoA + CO2 + 2 H+ <=> 2 Oxidized ferredoxin + Pyruvate + CoA (R01196, EC 1.2.7.1, 1.2.7.11). Catalysed by 2-oxoglutarate/2-oxoacid ferredoxin oxidoreductase subunit alpha: oorA (CNZW441b_0973); 2-oxoglutarate/2-oxoacid ferredoxin oxidoreductase subunit beta: oorB (CNZW441b_0972); pyruvate-ferredoxin/flavodoxin oxidoreductase: por (CNZW441b_1397).
Acetyl-CoA <=> Pyruvate. Pyruvate + CoA + Oxidized flavodoxin <=> Acetyl-CoA + CO2 + Reduced flavodoxin (R10866, EC 1.2.8.1). Catalysed by pyruvate-ferredoxin/flavodoxin oxidoreductase: por.
Pyruvate <=> Oxaloacetate. ATP + Pyruvate + HCO3- <=> ADP + Orthophosphate + Oxaloacetate (R00344, EC 6.4.1.1). Catalysed by pyruvate carboxylase subunit A: pycA (CNZW441b_0782); pyruvate carboxylase subunit B: pycB (CNZW441b_0258).
Succinyl-CoA <=> 2-Oxoglutarate. 2 Reduced ferredoxin + Succinyl-CoA + CO2 + 2 H+ <=> 2 Oxidized ferredoxin + 2-Oxoglutarate + CoA (R01197, EC 1.2.7.11, 1.2.7.3). Catalysed by 2-oxoglutarate/2-oxoacid ferredoxin oxidoreductase subunit alpha: oorA; 2-oxoglutarate/2-oxoacid ferredoxin oxidoreductase subunit beta: oorB; 2-oxoglutarate ferredoxin oxidoreductase subunit delta: oorD (CNZW441b_0974); 2-oxoglutarate ferredoxin oxidoreductase subunit gamma: oorC (CNZW441b_0971).
Glycine <=> L-Serine. 5,10-Methylenetetrahydrofolate + Glycine + H2O <=> Tetrahydrofolate + L-Serine (R00945, EC 2.1.2.1). Catalysed by glycine hydroxymethyltransferase: glyA (CNZW441b_0430).
2-Phospho-D-glycerate <=> Phosphoenolpyruvate. 2-Phospho-D-glycerate <=> Phosphoenolpyruvate + H2O (R00658, EC 4.2.1.11). Catalysed by enolase 1/2/3: eno (CNZW441b_0089).
10-Formyltetrahydrofolate <=> 5,10-Methenyltetrahydrofolate. 5,10-Methenyltetrahydrofolate + H2O <=> 10-Formyltetrahydrofolate + H+ (R01655, EC 3.5.4.9). Catalysed by methylenetetrahydrofolate dehydrogenase (NADP+) / methenyltetrahydrofolate cyclohydrolase: folD (CNZW441b_0945).
5,10-Methenyltetrahydrofolate <=> 5,10-Methylenetetrahydrofolate. 5,10-Methylenetetrahydrofolate + NADP+ <=> 5,10-Methenyltetrahydrofolate + NADPH (R01220, EC 1.5.1.5). Catalysed by methylenetetrahydrofolate dehydrogenase (NADP+) / methenyltetrahydrofolate cyclohydrolase: folD.
L-Aspartate <=> 4-Phospho-L-aspartate. ATP + L-Aspartate <=> ADP + 4-Phospho-L-aspartate (R00480, EC 2.7.2.4). Catalysed by aspartate kinase: lysC (CNZW441b_0862).
4-Phospho-L-aspartate <=> L-Aspartate 4-semialdehyde. L-Aspartate 4-semialdehyde + Orthophosphate + NADP+ <=> 4-Phospho-L-aspartate + NADPH + H+ (R02291, EC 1.2.1.11). Catalysed by aspartate-semialdehyde dehydrogenase: asd (CNZW441b_0796).
Oxaloacetate <=> Phosphoenolpyruvate. ATP + Oxaloacetate <=> ADP + Phosphoenolpyruvate + CO2 (R00341, EC 4.1.1.49). Catalysed by phosphoenolpyruvate carboxykinase (ATP): pckA (CNZW441b_0259).
(S)-Malate <=> Pyruvate + CO2. (S)-Malate + NADP+ <=> Pyruvate + CO2 + NADPH + H+ (R00216, EC 1.1.1.40). Catalysed by malate dehydrogenase (oxaloacetate-decarboxylating)(NADP+): mez (CNZW441b_1251).
Sulfate <=> Adenylyl sulfate. ATP + Sulfate <=> Diphosphate + Adenylyl sulfate (R00529, EC 2.7.7.4). Catalysed by sulfate adenylyltransferase: sat (CNZW441b_0296).
Thiosulfate <=> Tetrathionate. 2 Thiosulfate + 2 Ferricytochrome c <=> Tetrathionate + 2 Ferrocytochrome c (R00029, EC 1.8.2.2). Catalysed by thiosulfate dehydrogenase: CNZW441b_0766.
(S)-Malate <=> Oxaloacetate. (S)-Malate + Quinone <=> Oxaloacetate + Hydroquinone (R00361, EC 1.1.5.4). Catalysed by malate dehydrogenase (quinone): mqo (CNZW441b_0422).
Glycolate <=> Glyoxylate. Glycolate + Oxygen <=> Glyoxylate + Hydrogen peroxide (R00475, EC 1.1.3.15). Catalysed by glycolate dehydrogenase FAD-linked subunit: CNZW441b_1186; glycolate dehydrogenase iron-sulfur subunit: CNZW441b_0757.
Glycolate <=> Glyoxylate. Glycolate + Acceptor <=> Glyoxylate + Reduced acceptor (R00476, EC 1.1.99.14). Catalysed by glycolate dehydrogenase FAD-linked subunit: CNZW441b_1186; glycolate dehydrogenase iron-sulfur subunit: CNZW441b_0757.
Pyruvate <=> Phosphoenolpyruvate. ATP + Pyruvate <=> ADP + Phosphoenolpyruvate (R00200, EC 2.7.1.40). Catalysed by pyruvate kinase: CNZW441b_0366, pykF (CNZW441b_0421).
L-Glutamate <=> L-Glutamyl-tRNA(Glu). tRNA(Glu) + L-Glutamate + ATP <=> L-Glutamyl-tRNA(Glu) + Diphosphate + AMP (R05578, EC 6.1.1.17). Catalysed by glutamyl-tRNA synthetase: gltX1 (CNZW441b_0586), gltX2 (CNZW441b_1252).
L-Glutamyl-tRNA(Glu) <=> (S)-4-Amino-5-oxopentanoate. L-Glutamyl-tRNA(Glu) + NADPH + H+ <=> (S)-4-Amino-5-oxopentanoate + tRNA(Glu) + NADP+ (R04109, EC 1.2.1.70). Catalysed by glutamyl-tRNA reductase: hemA (CNZW441b_0967).
(S)-4-Amino-5-oxopentanoate <=> 5-Aminolevulinate. 5-Aminolevulinate <=> (S)-4-Amino-5-oxopentanoate (R02272, EC 5.4.3.8). Catalysed by glutamate-1-semialdehyde 2,1-aminomutase: hemL (CNZW441b_0947).
5-Aminolevulinate <=> Porphobilinogen. 2 5-Aminolevulinate <=> Porphobilinogen + 2 H2O (R00036, EC 4.2.1.24). Catalysed by porphobilinogen synthase: hemB (CNZW441b_0754).
Porphobilinogen <=> Hydroxymethylbilane. 4 Porphobilinogen + H2O <=> Hydroxymethylbilane + 4 Ammonia (R00084, EC 2.5.1.61). Catalysed by hydroxymethylbilane synthase: hemC (CNZW441b_0964).
Hydroxymethylbilane <=> Uroporphyrinogen III. Hydroxymethylbilane <=> Uroporphyrinogen III + H2O (R03165, EC 4.2.1.75). Catalysed by uroporphyrinogen-III synthase: hemD (CNZW441b_1081).
D-Ribose 5-phosphate <=> 5-Phospho-alpha-D-ribose 1-diphosphate. ATP + D-Ribose 5-phosphate <=> AMP + 5-Phospho-alpha-D-ribose 1-diphosphate (R01049, EC 2.7.6.1). Catalysed by ribose-phosphate pyrophosphokinase: prs (CNZW441b_0649).
L-Serine <=> 5,10-Methylenetetrahydromethanopterin. L-Serine + 5,6,7,8-Tetrahydromethanopterin <=> 5,10-Methylenetetrahydromethanopterin + Glycine + H2O (R09099, EC 2.1.2.1). Catalysed by glycine hydroxymethyltransferase: glyA.
2-Phospho-D-glycerate <=> 3-Phospho-D-glycerate (R01518, EC 5.4.2.12). Catalysed by 2,3-bisphosphoglycerate-independent phosphoglycerate mutase: pgm (CNZW441b_0476).
alpha-D-Glucose 6-phosphate <=> beta-D-Fructose 6-phosphate (R02740, EC 5.3.1.9). Catalysed by glucose-6-phosphate isomerase: pgi.
4-Hydroxybenzoate <=> Phenol. 4-Hydroxybenzoate <=> Phenol + CO2 (R01238, EC 4.1.1.61). Catalysed by flavin prenyltransferase: ubiX (CNZW441b_0932).
Formate <=> CO2. Formate + NAD+ <=> H+ + CO2 + NADH (R00519, EC 1.17.1.9). Catalysed by formate dehydrogenase major subunit: fdhA (CNZW441b_1441); formate dehydrogenase iron-sulfur subunit: fdhB (CNZW441b_1440); formate dehydrogenase subunit gamma: fdhC (CNZW441b_1439).
L-Aspartate 4-semialdehyde <=> (2S,4S)-4-Hydroxy-2,3,4,5-tetrahydrodipicolinate. L-Aspartate 4-semialdehyde + Pyruvate <=> (2S,4S)-4-Hydroxy-2,3,4,5-tetrahydrodipicolinate + H2O (R10147, EC 4.3.3.7). Catalysed by 4-hydroxy-tetrahydrodipicolinate synthase: dapA (CNZW441b_0708), ctsP (CNZW441b_1394).
5-Hydroxyisourate <=> 5-Hydroxy-2-oxo-4-ureido-2,5-dihydro-1H-imidazole-5-carboxylate. 5-Hydroxyisourate + H2O <=> 5-Hydroxy-2-oxo-4-ureido-2,5-dihydro-1H-imidazole-5-carboxylate (R06601, EC 3.5.2.17). Catalysed by 5-hydroxyisourate hydrolase: CNZW441b_0625.
Ammonia <=> L-Glutamine. ATP + L-Glutamate + Ammonia <=> ADP + Orthophosphate + L-Glutamine (R00253, EC 6.3.1.2). Catalysed by glutamine synthetase: glnA (CNZW441b_0609).
3'-Phosphoadenylyl sulfate <=> Adenylyl sulfate. 3'-Phosphoadenylyl sulfate + H2O <=> Adenylyl sulfate + Orthophosphate (R00508, EC 3.1.3.7). Catalysed by 3'(2'), 5'-bisphosphate nucleotidase: cysQ (CNZW441b_0068).
Thiosulfate <=> Hydrogen sulfide. Thiosulfate + Menaquinol <=> Sulfite + Hydrogen sulfide + Menaquinone (R10149, EC 1.8.5.5). Catalysed by thiosulfate reductase / polysulfide reductase chain A: CNZW441b_1003.
D-Glucose 1-phosphate <=> UDP-glucose. UTP + D-Glucose 1-phosphate <=> Diphosphate + UDP-glucose (R00289, EC 2.7.7.9). Catalysed by UTP--glucose-1-phosphate uridylyltransferase: galU (CNZW441b_0289).
UDP-glucose <=> UDP-glucuronate. UDP-glucose + H2O + 2 NAD+ <=> UDP-glucuronate + 2 NADH + 2 H+ (R00286, EC 1.1.1.22). Catalysed by UDPglucose 6-dehydrogenase: CNZW441b_0352.
Ethanol <=> Acetaldehyde. Ethanol + NADP+ <=> Acetaldehyde + NADPH + H+ (R00746, EC 1.1.1.2). Catalysed by alcohol dehydrogenase (NADP+): CNZW441b_0442.
D-Fructose 1-phosphate <=> Glycerone phosphate. D-Fructose 1-phosphate <=> Glycerone phosphate + D-Glyceraldehyde (R02568, EC 4.1.2.13). Catalysed by fructose-bisphosphate aldolase, class II: fbaA.
D-Glucose 1-phosphate <=> alpha-D-Glucose 6-phosphate (R00959, EC 5.4.2.2). Catalysed by phosphomannomutase / phosphoglucomutase: CNZW441b_1287.
L-Homoserine <=> O-Phospho-L-homoserine. ATP + L-Homoserine <=> ADP + O-Phospho-L-homoserine (R01771, EC 2.7.1.39). Catalysed by homoserine kinase: thrB (CNZW441b_0162).
O-Phospho-L-homoserine <=> L-Threonine. O-Phospho-L-homoserine + H2O <=> L-Threonine + Orthophosphate (R01466, EC 4.2.3.1). Catalysed by threonine synthase: thrC (CNZW441b_0277).
L-Homoserine <=> L-Aspartate 4-semialdehyde. L-Homoserine + NAD+ <=> L-Aspartate 4-semialdehyde + NADH + H+ (R01773, EC 1.1.1.3). Catalysed by homoserine dehydrogenase: hom (CNZW441b_0232).
L-Homoserine <=> L-Aspartate 4-semialdehyde. L-Homoserine + NADP+ <=> L-Aspartate 4-semialdehyde + NADPH + H+ (R01775, EC 1.1.1.3). Catalysed by homoserine dehydrogenase: hom.
N-Succinyl-LL-2,6-diaminoheptanedioate <=> LL-2,6-Diaminoheptanedioate. N-Succinyl-LL-2,6-diaminoheptanedioate + H2O <=> Succinate + LL-2,6-Diaminoheptanedioate (R02734, EC 3.5.1.18). Catalysed by succinyl-diaminopimelate desuccinylase: dapE (CNZW441b_1032).
LL-2,6-Diaminoheptanedioate <=> meso-2,6-Diaminoheptanedioate (R02735, EC 5.1.1.7). Catalysed by diaminopimelate epimerase: dapF (CNZW441b_0302).
meso-2,6-Diaminoheptanedioate <=> L-Lysine. meso-2,6-Diaminoheptanedioate <=> L-Lysine + CO2 (R00451, EC 4.1.1.20). Catalysed by diaminopimelate decarboxylase: lysA (CNZW441b_1361).
2-Carboxy-2,5-dihydro-5-oxofuran-2-acetate <=> 2-Oxo-2,3-dihydrofuran-5-acetate. 2-Carboxy-2,5-dihydro-5-oxofuran-2-acetate <=> 2-Oxo-2,3-dihydrofuran-5-acetate + CO2 (R03470, EC 4.1.1.44). Catalysed by 4-carboxymuconolactone decarboxylase: CNZW441b_1432.
D-Allose 6-phosphate <=> D-Allulose 6-phosphate (R09030, EC 5.3.1.6). Catalysed by ribose 5-phosphate isomerase B: rpiB.
O-Phospho-L-serine <=> 3-Phosphonooxypyruvate. O-Phospho-L-serine + 2-Oxoglutarate <=> 3-Phosphonooxypyruvate + L-Glutamate (R04173, EC 2.6.1.52). Catalysed by phosphoserine aminotransferase: serC (CNZW441b_1351).
2,3,4,5-Tetrahydrodipicolinate <=> (2S,4S)-4-Hydroxy-2,3,4,5-tetrahydrodipicolinate. 2,3,4,5-Tetrahydrodipicolinate + NAD+ + H2O <=> (2S,4S)-4-Hydroxy-2,3,4,5-tetrahydrodipicolinate + NADH + H+ (R04198, EC 1.17.1.8). Catalysed by 4-hydroxy-tetrahydrodipicolinate reductase: dapB (CNZW441b_0237).
2,3,4,5-Tetrahydrodipicolinate <=> (2S,4S)-4-Hydroxy-2,3,4,5-tetrahydrodipicolinate. 2,3,4,5-Tetrahydrodipicolinate + NADP+ + H2O <=> (2S,4S)-4-Hydroxy-2,3,4,5-tetrahydrodipicolinate + NADPH + H+ (R04199, EC 1.17.1.8). Catalysed by 4-hydroxy-tetrahydrodipicolinate reductase: dapB.
2,3,4,5-Tetrahydrodipicolinate <=> N-Succinyl-2-L-amino-6-oxoheptanedioate. Succinyl-CoA + 2,3,4,5-Tetrahydrodipicolinate + H2O <=> CoA + N-Succinyl-2-L-amino-6-oxoheptanedioate (R04365, EC 2.3.1.117). Catalysed by 2,3,4,5-tetrahydropyridine-2,6-dicarboxylate N-succinyltransferase: dapD (CNZW441b_0292).
Phenylacetonitrile <=> Phenylacetic acid. Phenylacetonitrile + 2 H2O <=> Phenylacetic acid + Ammonia (R07855, EC 3.5.5.1). Catalysed by nitrilase: CNZW441b_1043.
Benzonitrile <=> Benzoate. Benzonitrile + 2 H2O <=> Benzoate + Ammonia (R05591, EC 3.5.5.1). Catalysed by nitrilase: CNZW441b_1043.

Modules complete in this genome
Pentose phosphate pathway, non-oxidative phase, fructose-6P => ribose-5P (M00007)
Dissimilatory nitrate reduction, nitrate => ammonia (M00530)
Phosphate acetyltransferase-acetate kinase pathway, acetyl-CoA => acetate (M00579)
